# Cardiolipin Biosynthesis CL(8:0/i-15:0/19:0/20:0) (SMP0506171)

Organism: Mus musculus
Category: Metabolite Pathway / Metabolic

## Description
Cardiolipin (CL) is an important component of the inner mitochondrial membrane where it constitutes about 20% of the total lipid composition. It is essential for the optimal function of numerous enzymes that are involved in mitochondrial energy metabolism (Wikipedia). Cardiolipin biosynthesis occurs mainly in the mitochondria, but there also exists an alternative synthesis route for CDP-diacylglycerol that takes place in the endoplasmic reticulum. This second route may supplement this pathway. All membrane-localized enzymes are coloured dark green in the image. First, dihydroxyacetone phosphate (or glycerone phosphate) from glycolysis is used by the cytosolic enzyme glycerol-3-phosphate dehydrogenase [NAD(+)] to synthesize sn-glycerol 3-phosphate. Second, the mitochondrial outer membrane enzyme glycerol-3-phosphate acyltransferase esterifies an acyl-group to the sn-1 position of sn-glycerol 3-phosphate to form 1-acyl-sn-glycerol 3-phosphate (lysophosphatidic acid or LPA). Third, the enzyme 1-acyl-sn-glycerol-3-phosphate acyltransferase converts LPA into phosphatidic acid (PA or 1,2-diacyl-sn-glycerol 3-phosphate) by esterifying an acyl-group to the sn-2 position of the glycerol backbone. PA is then transferred to the inner mitochondrial membrane to continue cardiolipin synthesis. Fourth, magnesium-dependent phosphatidate cytidylyltransferase catalyzes the conversion of PA into CDP-diacylglycerol. Fifth, CDP-diacylglycerol--glycerol-3-phosphate 3-phosphatidyltransferase synthesizes phosphatidylglycerophosphate (PGP). Sixth, phosphatidylglycerophosphatase and protein-tyrosine phosphatase dephosphorylates PGP to form phosphatidylglycerol (PG). Last, cardiolipin synthase catalyzes the synthesis of cardiolipin by transferring a phosphatidyl group from a second CDP-diacylglycerol to PG. It requires a divalent metal cation cofactor.

## Reactions among these elements
1. Dihydroxyacetone phosphate + NADH => Glycerol 3-phosphate + NAD; catalyst: Glycerol-3-phosphate dehydrogenase [NAD(+)], cytoplasmic (Gpd1)
2. Octanoyl-CoA + Glycerol 3-phosphate => Coenzyme A + LysoPA(8:0/0:0); catalyst: Glycerol-3-phosphate acyltransferase (Gpam)
3. LysoPA(8:0/0:0) + Isopentadecanoyl-CoA => Coenzyme A + PA(8:0/i-15:0); catalyst: 1-Acyl-sn-glycerol-3-phosphate acyltransferase epsilon

## Proteins
Glycerol-3-phosphate dehydrogenase [NAD(+)], cytoplasmic (Gpd1, P13707); Glycerol-3-phosphate dehydrogenase [NAD(+)], cytoplasmic (Gpd1, Q5DTS5); 1-Acyl-sn-glycerol-3-phosphate acyltransferase epsilon (Agpat5, Q9D1E8); 1-acyl-sn-glycerol-3-phosphate acyltransferase epsilon (Agpat5, Q8CGN6); Phosphatidate cytidylyltransferase 2 (Cds2, Q99L43); Phosphatidate cytidylyltransferase 2 (Cds2, Q6NSU1); CDP-diacylglycerol--glycerol-3-phosphate 3-phosphatidyltransferase, mitochondrial (Pgs1, Q8BHF7); CDP-diacylglycerol--glycerol-3-phosphate 3-phosphatidyltransferase, mitochondrial (Pgs1, Q8R4R7); Phosphatidylglycerophosphatase and protein-tyrosine phosphatase 1 (Ptpmt1, Q66GT5); Phosphatidylglycerophosphatase and protein-tyrosine phosphatase 1 (Ptpmt1, Q9D622); Glycerol-3-phosphate acyltransferase; Cardiolipin synthase

## Genes in the diagram
Gpam, Crls1

## Metabolites
Coenzyme A; Cytidine monophosphate; Cytidine triphosphate; Dihydroxyacetone phosphate; Glycerol 3-phosphate; Hydrogen Ion; Isopentadecanoyl-CoA; LysoPA(8:0/0:0); NAD; NADH; Octanoyl-CoA; PA(8:0/i-15:0); PG(16:0/16:0); Phosphate; Pyrophosphate; Water

## References
PMID 3027100, PMID 3755721, PMID 3015943, PMID 1721057, PMID 16682971, PMID 16141072